One subsystem of P1_F2 (Mvgnu/glyclact), a genome-scale metabolic model of an organism or community that the file does not name: 14 reactions and 21 genes.
The model file names no subsystems; reactions are grouped by the subsystem or pathway that their identifiers have in BiGG, VMH, KEGG or MetaCyc, so a group may be only a fragment of its pathway.

reaction | equation | compartment | EC | gene rule | PMID
Glucose 6-phosphate dehydrogenase | D-Glucose 6-phosphate + Nicotinamide adenine dinucleotide phosphate <-> 6-phospho-D-glucono-1,5-lactone + H+ + Nicotinamide adenine dinucleotide phosphate - reduced | cytosol | 1.1.1.363, 1.1.1.49 | HKFHAEKI_00616 | -
6-phosphogluconolactonase | 6-phospho-D-glucono-1,5-lactone + H2O -> 6-Phospho-D-gluconate + H+ | cytosol | 3.1.1.31 | HKFHAEKI_01291 or HKFHAEKI_01709 | -
6-phosphogluconate dehydratase | 6-Phospho-D-gluconate -> 2-Dehydro-3-deoxy-D-gluconate 6-phosphate + H2O | cytosol | 4.2.1.12 | HKFHAEKI_00617 | -
2-dehydro-3-deoxy-phosphogluconate aldolase | 2-Dehydro-3-deoxy-D-gluconate 6-phosphate -> Glyceraldehyde 3-phosphate + Pyruvate | cytosol | 4.1.2.14, 4.1.2.55 | HKFHAEKI_00618 | -
Transaldolase | Glyceraldehyde 3-phosphate + Sedoheptulose 7-phosphate <-> D-Erythrose 4-phosphate + D-Fructose 6-phosphate | cytosol | 2.2.1.2 | HKFHAEKI_01523 or HKFHAEKI_03884 | -
Sedoheptulose 1,7-bisphosphate D-glyceraldehyde-3-phosphate-lyase | Sedoheptulose 1,7-bisphosphate <-> Dihydroxyacetone phosphate + D-Erythrose 4-phosphate | cytosol | 4.1.2.13 | HKFHAEKI_01893 or HKFHAEKI_04108 | -
Transketolase | D-Erythrose 4-phosphate + D-Xylulose 5-phosphate <-> D-Fructose 6-phosphate + Glyceraldehyde 3-phosphate | cytosol | 2.2.1.1 | HKFHAEKI_00060 or HKFHAEKI_00061 or HKFHAEKI_01896 or HKFHAEKI_03883 or (HKFHAEKI_04447 and HKFHAEKI_04448) | -
Transketolase | Alpha-D-Ribose 5-phosphate + D-Xylulose 5-phosphate <-> Glyceraldehyde 3-phosphate + Sedoheptulose 7-phosphate | cytosol | 2.2.1.1 | HKFHAEKI_00060 or HKFHAEKI_00061 or HKFHAEKI_01896 or HKFHAEKI_03883 or (HKFHAEKI_04447 and HKFHAEKI_04448) | -
Phosphofructokinase (s7p) | ATP + Sedoheptulose 7-phosphate -> ADP + H+ + Sedoheptulose 1,7-bisphosphate | cytosol | 2.7.1.11 | HKFHAEKI_04349 | -
Sedoheptulose-bisphosphatase | H2O + Sedoheptulose 1,7-bisphosphate -> Phosphate + Sedoheptulose 7-phosphate | cytosol | 3.1.3.11, 3.1.3.37 | - | -
Phosphogluconate dehydrogenase | 6-Phospho-D-gluconate + Nicotinamide adenine dinucleotide phosphate -> CO2 + Nicotinamide adenine dinucleotide phosphate - reduced + D-Ribulose 5-phosphate | cytosol | 1.1.1.351, 1.1.1.44 | HKFHAEKI_00285 | -
Ribulose 5-phosphate 3-epimerase | D-Ribulose 5-phosphate <-> D-Xylulose 5-phosphate | cytosol | 5.1.3.1 | HKFHAEKI_03320 | -
Phosphoketolase (xylulose-5-phosphate utilizing) | Phosphate + D-Xylulose 5-phosphate -> Acetyl phosphate + Glyceraldehyde 3-phosphate + H2O | cytosol | - | - | -
Ribose-5-phosphate isomerase | Alpha-D-Ribose 5-phosphate <-> D-Ribulose 5-phosphate | cytosol | 5.3.1.6 | HKFHAEKI_00560 or HKFHAEKI_01888 or HKFHAEKI_04096 | -

Genes: HKFHAEKI_00618, HKFHAEKI_00617, HKFHAEKI_01893, HKFHAEKI_04108, HKFHAEKI_00616, HKFHAEKI_00285, HKFHAEKI_04349, HKFHAEKI_01291, HKFHAEKI_01709, HKFHAEKI_03320, HKFHAEKI_00560, HKFHAEKI_01888, HKFHAEKI_04096, HKFHAEKI_01523, HKFHAEKI_03884, HKFHAEKI_00060, HKFHAEKI_00061, HKFHAEKI_01896, HKFHAEKI_03883, HKFHAEKI_04447, HKFHAEKI_04448

Subsystem: Pentose phosphate pathway